One subsystem of Path2Models BMID000000140322, a genome-scale metabolic model of Salmonella enteritidis PT4 (strain P125109): 4 reactions and 5 genes.
The model assigns no subsystems; reactions are grouped by the KEGG pathway of their KEGG reaction, so a group may be only a fragment of its pathway. Arrows are two-way because the pipeline did not curate directions.

1. acetaldehyde:NAD+ oxidoreductase (CoA-acetylating), EC 1.2.1.10
   H(+) + NADH(2-) + acetyl-CoA(4-) <=> CoA + acetaldehyde + NAD(+)  (intracellular)
   Genes: SEN1287 or SEN2443 or MetaCyc_GH9O_1491_MONOMER

2. propanal:NAD+ oxidoreductase (CoA-acylating), EC 1.2.1.10, 1.2.1.27
   H(+) + NADH(2-) + propionyl-CoA(4-) <=> CoA + NAD(+) + propanal  (intracellular)
   Genes: SEN2049

3. R05298, EC 4.1.3.-, 4.1.3.39
   pyruvate + propanal <=> 4-hydroxy-2-oxohexanoate  (intracellular)

4. R05297, EC 4.2.1.132, 4.2.1.80
   2-Hydroxy-cis-hex-2,4-dienoate + H2O <=> 4-hydroxy-2-oxohexanoate  (intracellular)
   Genes: MetaCyc_GH9O_2444_MONOMER

Genes: SEN1287, SEN2443, MetaCyc_GH9O_1491_MONOMER, SEN2049, MetaCyc_GH9O_2444_MONOMER

Subsystem: Xylene degradation